Pantothenate and CoA biosynthesis in Mycobacterium sp. (strain MCS)
Subsystem of Path2Models BMID000000140704, a genome-scale metabolic model of Mycobacterium sp. (strain MCS). It holds 20 reactions and 34 genes.
The model assigns no subsystems; reactions are grouped by the KEGG pathway of their KEGG reaction, so a group may be only a fragment of its pathway. Arrows are two-way because the pipeline did not curate directions.

reaction | equation | compartment | EC | gene rule | PMID
MNXR392_i: pyruvate:pyruvate acetaldehydetransferase (decarboxylating) | H(+) + 2 pyruvate <=> CO(2) + 2-acetyllactate | intracellular | 2.2.1.6, 4.1.3.18 | Mmcs_1906 or Mmcs_1907 or MetaCyc_GHQ8_1918_MONOMER or MetaCyc_GHQ8_1919_MONOMER | -
MNXR3145_i: 2,3-Dihydroxy-3-methylbutanoate:NADP+ oxidoreductase (isomerizing) | H(+) + 2-acetyllactate + NADPH <=> NADP(+) + 2,3-dihydroxy-3-methylbutanoate | intracellular | 1.1.1.86 | Mmcs_1908 or MetaCyc_GHQ8_1920_MONOMER | -
MNXR1535_i: 2,3-Dihydroxy-3-methylbutanoate hydro-lyase | 2,3-dihydroxy-3-methylbutanoate <=> H2O + 3-methyl-2-oxobutanoate | intracellular | 4.2.1.9 | Mmcs_0146 or MetaCyc_GHQ8_149_MONOMER | -
MNXR32586_i: L-Valine:2-oxoglutarate aminotransferase | 3-methyl-2-oxobutanoate + L-glutamate <=> L-valine zwitterion + 2-oxoglutarate | intracellular | 2.6.1.42, 2.6.1.6 | Mmcs_3308 or Mmcs_0441 or MetaCyc_GHQ8_3336_MONOMER | -
MNXR3626_i: 5,10-Methylenetetrahydrofolate:3-methyl-2-oxobutanoate hydroxymethyltransferase | (6R)-5,10-methylenetetrahydrofolate + H2O + 3-methyl-2-oxobutanoate <=> (6S)-5,6,7,8-tetrahydrofolate + 2-dehydropantoate | intracellular | 2.1.2.11 | Mmcs_3332 or MetaCyc_GHQ8_3360_MONOMER | -
MNXR1788_i: (R)-Pantoate:NADP+ 2-oxidoreductase | H(+) + NADPH + 2-dehydropantoate <=> NADP(+) + (R)-pantoate | intracellular | 1.1.1.169 | Mmcs_1695 or Mmcs_2307 or MetaCyc_GHQ8_2325_MONOMER | -
MNXR4088_i: (R)-Pantoate:beta-alanine ligase (AMP-forming) | H(+) + diphosphate(3-) + AMP + (R)-pantothenate <=> beta-alanine zwitterion + ATP + (R)-pantoate | intracellular | 6.3.2.1 | Mmcs_4762 or MetaCyc_GHQ8_4814_MONOMER | -
MNXR855_i: L-aspartate 1-carboxy-lyase (beta-alanine-forming) | H(+) + L-aspartate(1-) <=> CO(2) + beta-alanine zwitterion | intracellular | 4.1.1.11, 4.1.1.15 | Mmcs_1145 or Mmcs_4761 or MetaCyc_GHQ8_4813_MONOMER | -
MNXR6078_i: Pantothenate amidohydrolase | H2O + (R)-pantothenate <=> beta-alanine zwitterion + (R)-pantoate | intracellular | 3.5.1.22 | Mmcs_4762 | -
MNXR4382_i: N-[(R)-4'-Phosphopantothenoyl]-L-cysteine carboxy-lyase | H(+) + N-[(R)-4-phosphonatopantothenoyl]-L-cysteinate <=> CO(2) + D-pantetheine 4'-phosphate | intracellular | 4.1.1.36 | Mmcs_2372 or MetaCyc_GHQ8_2390_MONOMER | -
MNXR5843_i: ATP:pantothenate 4'-phosphotransferase | H(+) + D-pantetheine 4'-phosphate + ADP <=> pantetheine + ATP | intracellular | 2.7.1.33, 2.7.1.34 | Mmcs_4133 or Mmcs_4760 | -
MNXR4514_i: ATP:pantetheine-4'-phosphate adenylyltransferase | H(+) + ATP + D-pantetheine 4'-phosphate <=> diphosphate(3-) + 3'-dephospho-CoA(2-) | intracellular | 2.7.7.3 | Mmcs_1945 or MetaCyc_GHQ8_1959_MONOMER | -
MNXR1772_i: ATP:dephospho-CoA 3'-phosphotransferase | H(+) + CoA + ADP <=> ATP + 3'-dephospho-CoA(2-) | intracellular | 2.7.1.24 | Mmcs_3004 or MetaCyc_GHQ8_3029_MONOMER | -
MNXR1773_i: Dephospho-CoA nucleotidohydrolase | H2O + 3'-dephospho-CoA(2-) <=> 2 H(+) + AMP + D-pantetheine 4'-phosphate | intracellular | 3.6.1.9 | Mmcs_1945 | -
MNXR35616_i: [Acyl-carrier-protein] 4'-pantetheine-phosphohydrolase | H2O + holo-[acyl-carrier protein] <=> apo-[acyl-carrier protein] + D-pantetheine 4'-phosphate | intracellular | 3.1.4.14 | - | -
MNXR35618_i: CoA:apo-[acyl-carrier-protein] pantetheinephosphotransferase | CoA + apo-[acyl-carrier protein] <=> adenosine 3',5'-bisphosphate + holo-[acyl-carrier protein] | intracellular | 2.7.8.-, 2.7.8.7 | Mmcs_3647 or MetaCyc_GHQ8_2108_MONOMER or MetaCyc_GHQ8_3684_MONOMER | -
MNXR4401_i: (R)-4'-Phosphopantothenate:L-cysteine ligase | H(+) + diphosphate(3-) + AMP + N-[(R)-4-phosphonatopantothenoyl]-L-cysteinate <=> ATP + (R)-4'-phosphopantothenate + L-cysteine zwitterion | intracellular | 6.3.2.5 | Mmcs_2372 | -
MNXR4400_i: (R)-4'-Phosphopantothenate:L-cysteine ligase | (R)-4'-phosphopantothenate + L-cysteine zwitterion + CTP(3-) <=> H(+) + diphosphate(3-) + CMP + N-[(R)-4-phosphonatopantothenoyl]-L-cysteinate | intracellular | 6.3.2.5 | Mmcs_2372 or MetaCyc_GHQ8_2390_MONOMER | -
MNXR15661_i: ATP:pantothenate 4'-phosphotransferase | H(+) + N-[(R)-4-phosphonatopantothenoyl]-L-cysteinate + ADP <=> ATP + N-[(R)-pantothenoyl]-L-cysteinate | intracellular | 2.7.1.33 | Mmcs_4133 or Mmcs_4760 | -
MNXR4362_i: ATP:pantothenate 4'-phosphotransferase | H(+) + (R)-4'-phosphopantothenate + ADP <=> ATP + (R)-pantothenate | intracellular | 2.7.1.33 | Mmcs_4133 or Mmcs_4760 or MetaCyc_GHQ8_4175_MONOMER or MetaCyc_GHQ8_4812_MONOMER | -

Genes: Mmcs_3308, Mmcs_0441, MetaCyc_GHQ8_3336_MONOMER, Mmcs_0146, MetaCyc_GHQ8_149_MONOMER, Mmcs_1906, Mmcs_1907, MetaCyc_GHQ8_1918_MONOMER, MetaCyc_GHQ8_1919_MONOMER, Mmcs_4762, MetaCyc_GHQ8_4814_MONOMER, Mmcs_1145, Mmcs_4761, MetaCyc_GHQ8_4813_MONOMER, Mmcs_3004, MetaCyc_GHQ8_3029_MONOMER, Mmcs_3647, MetaCyc_GHQ8_2108_MONOMER, MetaCyc_GHQ8_3684_MONOMER, Mmcs_4133, Mmcs_4760, Mmcs_2372, MetaCyc_GHQ8_2390_MONOMER, MetaCyc_GHQ8_4175_MONOMER, MetaCyc_GHQ8_4812_MONOMER, Mmcs_1695, Mmcs_2307, MetaCyc_GHQ8_2325_MONOMER, Mmcs_3332, MetaCyc_GHQ8_3360_MONOMER, Mmcs_1908, MetaCyc_GHQ8_1920_MONOMER, Mmcs_1945, MetaCyc_GHQ8_1959_MONOMER